P1_B6 (Mvgnu/glyclact): Metabolite Repair
Organism: an organism or community that the file does not name
8 reactions and 2 genes.
The model file names no subsystems; reactions are grouped by the subsystem or pathway that their identifiers have in BiGG, VMH, KEGG or MetaCyc, so a group may be only a fragment of its pathway.

reaction | equation | compartment | EC | gene rule | PMID
NADH hydratase | H2O + NADH => (R)-NADHX | cytosol | - | ODOCAPHA_00619 (can also be spontaneous) | -
NADHX epimerase | Adenosine 5'-(3-{5-[(2S)-5-carbamoyl-2-hydroxy-3,4-dihydropyridin-1-yl]-5-deoxy-?-D-ribofuranosyl} dihydrogen diphosphate) <=> (R)-NADHX | cytosol | - | ODOCAPHA_03462 | -
NADH hydratase | H2O + NADH => Adenosine 5'-(3-{5-[(2S)-5-carbamoyl-2-hydroxy-3,4-dihydropyridin-1-yl]-5-deoxy-?-D-ribofuranosyl} dihydrogen diphosphate) | cytosol | - | ODOCAPHA_00619 (can also be spontaneous) | -
NADHX dehydratase | ADP + Adenosine 5'-(3-{5-[(2S)-5-carbamoyl-2-hydroxy-3,4-dihydropyridin-1-yl]-5-deoxy-?-D-ribofuranosyl} dihydrogen diphosphate) => AMP + H+ + NADH + Phosphate | cytosol | - | ODOCAPHA_03462 | -
NADPH hydratase | H2O + NADPH => (R)-NADPHX | cytosol | - | ODOCAPHA_00619 (can also be spontaneous) | -
NADPHX epimerase | (R)-NADPHX <=> (S)-NADPHX | cytosol | - | ODOCAPHA_03462 | -
NADPHX dehydratase | ADP + (S)-NADPHX => AMP + H+ + NADPH + Phosphate | cytosol | - | ODOCAPHA_03462 | -
NADPH hydratase | H2O + NADPH => (S)-NADPHX | cytosol | - | ODOCAPHA_00619 (can also be spontaneous) | -

Genes: ODOCAPHA_00619, ODOCAPHA_03462